380_genome (pavan-kumar-s/community_modelling): L-homocysteine biosynthesis
Organism: an organism or community that the file does not name
3 reactions and 3 genes.

reaction | equation | compartment | EC | gene rule | PMID
rxn00453_c0: O-acetyl-L-homoserine:methanethiol 3-amino-3-carboxypropyltransferase | MTTL + O-Acetyl-L-homoserine => H+ + L-Methionine + Acetate | cytosol | 2.5.1.49 | NODE_4_61558_62820 or NODE_4_200902_202152 | -
rxn00952_c0: O-acetyl-L-homoserine:hydrogen sulfide S-(3-amino-3-carboxypropyl)transferase | O-Acetyl-L-homoserine + H2S => Acetate + Homocysteine | cytosol | 2.5.1.49 | NODE_4_61558_62820 or NODE_4_200902_202152 | -
rxn05733_c0: O3-acetyl-L-serine:thiosulfate 2-amino-2-carboxyethyltransferase (reducing, L-cysteine-forming) | O-Acetyl-L-serine + H2S2O3 + trdrd => H+ + Acetate + L-Cysteine + Sulfite + trdox | cytosol | 2.5.1.49 | NODE_4_61558_62820 or NODE_4_200902_202152 or NODE_4_62956_63873 | -